Path2Models BMID000000140438: Steroid degradation
Organism: Paenibacillus polymyxa (strain SC2)
6 reactions.
The model assigns no subsystems; reactions are grouped by the KEGG pathway of their KEGG reaction, so a group may be only a fragment of its pathway. Arrows are two-way because the pipeline did not curate directions.

1. 4,5:9,10-diseco-3-hydroxy-5,9,17-trioxoandrosta-1(10),2-diene-4-oate hydrolase ( (2Z,4Z)-2-hydroxyhexa-2,4-dienoate-forming), EC 3.7.1.17
   H2O + 3-Hydroxy-5,9,17-trioxo-4,5:9,10-disecoandrosta-1(10),2-dien-4-oate ⇌ H(+) + 2-Hydroxy-cis-hex-2,4-dienoate + 9,17-dioxo-1,2,3,4,10,19-hexanorandrostan-5-oate  (intracellular)
   KEGG R09883

2. 3,4-Dihydroxy-9,10-secoandrosta-1,3,5(10)-triene-9,17-dione:oxygen 4,5-oxidoreductase (decyclizing), EC 1.13.11.25
   H(+) + 3-Hydroxy-5,9,17-trioxo-4,5:9,10-disecoandrosta-1(10),2-dien-4-oate ⇌ 3,4-dihydroxy-9,10-secoandrosta-1,3,5(10)-triene-9,17-dione + dioxygen  (intracellular)
   KEGG R04597

3. 3-hydroxy-9,10-secoandrosta-1,3,5(10)-triene-9,17-dione,FMNH2:oxygen oxidoreductase, EC 1.14.14.12
   H(+) + H2O + 3,4-dihydroxy-9,10-secoandrosta-1,3,5(10)-triene-9,17-dione + flavin mononucleotide ⇌ FMNH2 + dioxygen + 3-hydroxy-9,10-secoandrosta-1,3,5(10)-triene-9,17-dione  (intracellular)
   KEGG R09819

4. R09885
   3-hydroxy-9,10-secoandrosta-1,3,5(10)-triene-9,17-dione ⇌ 9alpha-hydroxyandrosta-1,4-diene-3,17-dione  (intracellular)
   KEGG R09885

5. androsta-1,4-diene-3,17-dione,NADH:oxygen oxidoreductase (9alpha-hydroxylating), EC 1.14.13.142
   H2O + 9alpha-hydroxyandrosta-1,4-diene-3,17-dione + NAD(+) ⇌ H(+) + NADH(2-) + androsta-1,4-diene-3,17-dione + dioxygen  (intracellular)
   KEGG R09860

6. androstenedione:acceptor Delta1-oxidoreductase, EC 1.3.99.4
   androstenedione + an oxidized electron acceptor ⇌ AH2 + androsta-1,4-diene-3,17-dione  (intracellular)
   KEGG R09884